One subsystem of Lactobacillus taiwanensis strain 601b (Tjmoutinho/Lactobacillus), a genome-scale metabolic model of Lactobacillus taiwanensis: 3 reactions and 3 genes.
The model file names no subsystems; reactions are grouped by the subsystem or pathway that their identifiers have in BiGG, VMH, KEGG or MetaCyc, so a group may be only a fragment of its pathway.

1. glutamate racemase, EC 5.1.1.3
   L-Glutamate ⇌ D-Glutamate  (cytosol)
   Genes: 508451_._9_._peg_._1074 or 508451_._9_._peg_._1577

2. UDP-N-acetylmuramoyl-L-alanine:D-glutamate ligase(ADP-forming), EC 6.3.2.9
   ATP + D-Glutamate + UDP-N-acetylmuramoyl-L-alanine → ADP + Phosphate + H+ + UDP-N-acetylmuramoyl-L-alanyl-D-glutamate  (cytosol)
   Genes: 508451_._9_._peg_._1162

3. UDP-N-acetylmuramate:L-alanine ligase (ADP-forming), EC 6.3.2.8
   ATP + L-Alanine + UDP-MurNAc → ADP + Phosphate + H+ + UDP-N-acetylmuramoyl-L-alanine  (cytosol)

Genes: 508451_._9_._peg_._1162, 508451_._9_._peg_._1074, 508451_._9_._peg_._1577

Subsystem: D-Glutamine and D-glutamate metabolism